Biosynthesis of amino acids - Sulfitobacter sp. SK012
KEGG pathway sulz01230
Organism: Sulfitobacter sp. SK012 (Prokaryotes > Bacteria > Alphaproteobacteria > Sulfitobacter)
Projected from a reference pathway through KEGG orthologs, so not all of it need apply to this organism.
Class: Pathway map

[Valine/isoleucine biosynthesis, pyruvate => valine / 2-oxobutanoate => isoleucine (module M00019, complete in this genome)]
1) Pyruvate => (S)-2-Acetolactate. (S)-2-Acetolactate + CO2 <=> 2 Pyruvate (R00226, EC 2.2.1.6). Catalysed by acetolactate synthase I/II/III large subunit: C1J03_13060, C1J03_13290, C1J03_18380, C1J03_25125; acetolactate synthase I/III small subunit: C1J03_13295.
2) (S)-2-Acetolactate <=> 3-Hydroxy-3-methyl-2-oxobutanoic acid (R05071, EC 1.1.1.86). Catalysed by ketol-acid reductoisomerase: C1J03_15915.
3) 3-Hydroxy-3-methyl-2-oxobutanoic acid => (R)-2,3-Dihydroxy-3-methylbutanoate. (R)-2,3-Dihydroxy-3-methylbutanoate + NADP+ <=> 3-Hydroxy-3-methyl-2-oxobutanoic acid + NADPH + H+ (R04440, EC 1.1.1.86). Catalysed by ketol-acid reductoisomerase: C1J03_15915.
- Alternative to steps 2-3: (S)-2-Acetolactate => (R)-2,3-Dihydroxy-3-methylbutanoate. (R)-2,3-Dihydroxy-3-methylbutanoate + NADP+ <=> (S)-2-Acetolactate + NADPH + H+ (R04439, EC 1.1.1.86). Catalysed by ketol-acid reductoisomerase: C1J03_15915.
4) (R)-2,3-Dihydroxy-3-methylbutanoate => 3-Methyl-2-oxobutanoic acid. (R)-2,3-Dihydroxy-3-methylbutanoate <=> 3-Methyl-2-oxobutanoic acid + H2O (R04441, EC 4.2.1.9). Catalysed by dihydroxy-acid dehydratase: ilvD (C1J03_01640).
5) 3-Methyl-2-oxobutanoic acid <=> L-Valine. L-Valine + 2-Oxoglutarate <=> 3-Methyl-2-oxobutanoic acid + L-Glutamate (R01214, EC 2.6.1.42). Catalysed by branched-chain amino acid aminotransferase: C1J03_01235, C1J03_22030.
6) New starting compound: 2-Oxobutanoate => (S)-2-Aceto-2-hydroxybutanoate. Pyruvate + 2-Oxobutanoate <=> (S)-2-Aceto-2-hydroxybutanoate + CO2 (R08648, EC 2.2.1.6). Catalysed by acetolactate synthase I/II/III large subunit: C1J03_13060, C1J03_13290, C1J03_18380, C1J03_25125; acetolactate synthase I/III small subunit: C1J03_13295.
7) (S)-2-Aceto-2-hydroxybutanoate <=> (R)-3-Hydroxy-3-methyl-2-oxopentanoate (R05069, EC 1.1.1.86). Catalysed by ketol-acid reductoisomerase: C1J03_15915.
8) (R)-3-Hydroxy-3-methyl-2-oxopentanoate => (R)-2,3-Dihydroxy-3-methylpentanoate. (R)-2,3-Dihydroxy-3-methylpentanoate + NADP+ <=> (R)-3-Hydroxy-3-methyl-2-oxopentanoate + NADPH + H+ (R05068, EC 1.1.1.86). Catalysed by ketol-acid reductoisomerase: C1J03_15915.
9) (R)-2,3-Dihydroxy-3-methylpentanoate => (S)-3-Methyl-2-oxopentanoic acid. (R)-2,3-Dihydroxy-3-methylpentanoate <=> (S)-3-Methyl-2-oxopentanoic acid + H2O (R05070, EC 4.2.1.9). Catalysed by dihydroxy-acid dehydratase: ilvD.
10) (S)-3-Methyl-2-oxopentanoic acid <=> L-Isoleucine. L-Isoleucine + 2-Oxoglutarate <=> (S)-3-Methyl-2-oxopentanoic acid + L-Glutamate (R02199, EC 2.6.1.42). Catalysed by branched-chain amino acid aminotransferase: C1J03_01235, C1J03_22030.

[Lysine biosynthesis, succinyl-DAP pathway, aspartate => lysine (module M00016, complete in this genome)]
1) L-Aspartate => 4-Phospho-L-aspartate. ATP + L-Aspartate <=> ADP + 4-Phospho-L-aspartate (R00480, EC 2.7.2.4). Catalysed by aspartate kinase: C1J03_06700.
2) 4-Phospho-L-aspartate => L-Aspartate 4-semialdehyde. L-Aspartate 4-semialdehyde + Orthophosphate + NADP+ <=> 4-Phospho-L-aspartate + NADPH + H+ (R02291, EC 1.2.1.11). Catalysed by aspartate-semialdehyde dehydrogenase: C1J03_01760.
3) L-Aspartate 4-semialdehyde => (2S,4S)-4-Hydroxy-2,3,4,5-tetrahydrodipicolinate. L-Aspartate 4-semialdehyde + Pyruvate <=> (2S,4S)-4-Hydroxy-2,3,4,5-tetrahydrodipicolinate + H2O (R10147, EC 4.3.3.7). Catalysed by 4-hydroxy-tetrahydrodipicolinate synthase: C1J03_01255, C1J03_07700, C1J03_21180, C1J03_24485.
4) (2S,4S)-4-Hydroxy-2,3,4,5-tetrahydrodipicolinate => 2,3,4,5-Tetrahydrodipicolinate. 2,3,4,5-Tetrahydrodipicolinate + NAD+ + H2O <=> (2S,4S)-4-Hydroxy-2,3,4,5-tetrahydrodipicolinate + NADH + H+ (R04198, EC 1.17.1.8). Catalysed by 4-hydroxy-tetrahydrodipicolinate reductase: C1J03_21065. Alternatively: 2,3,4,5-Tetrahydrodipicolinate + NADP+ + H2O <=> (2S,4S)-4-Hydroxy-2,3,4,5-tetrahydrodipicolinate + NADPH + H+ (R04199, EC 1.17.1.8). Catalysed by 4-hydroxy-tetrahydrodipicolinate reductase: C1J03_21065.
5) 2,3,4,5-Tetrahydrodipicolinate => N-Succinyl-2-L-amino-6-oxoheptanedioate. Succinyl-CoA + 2,3,4,5-Tetrahydrodipicolinate + H2O <=> CoA + N-Succinyl-2-L-amino-6-oxoheptanedioate (R04365, EC 2.3.1.117). Catalysed by 2,3,4,5-tetrahydropyridine-2,6-dicarboxylate N-succinyltransferase: dapD (C1J03_23110).
6) N-Succinyl-2-L-amino-6-oxoheptanedioate => N-Succinyl-LL-2,6-diaminoheptanedioate. N-Succinyl-LL-2,6-diaminoheptanedioate + 2-Oxoglutarate <=> N-Succinyl-2-L-amino-6-oxoheptanedioate + L-Glutamate (R04475, EC 2.6.1.17). Catalysed by acetylornithine/N-succinyldiaminopimelate aminotransferase: C1J03_17900.
7) N-Succinyl-LL-2,6-diaminoheptanedioate => LL-2,6-Diaminoheptanedioate. N-Succinyl-LL-2,6-diaminoheptanedioate + H2O <=> Succinate + LL-2,6-Diaminoheptanedioate (R02734, EC 3.5.1.18). Catalysed by succinyl-diaminopimelate desuccinylase: C1J03_21510, C1J03_23080.
8) LL-2,6-Diaminoheptanedioate <=> meso-2,6-Diaminoheptanedioate (R02735, EC 5.1.1.7). Catalysed by diaminopimelate epimerase: C1J03_22410.
9) meso-2,6-Diaminoheptanedioate => L-Lysine. meso-2,6-Diaminoheptanedioate <=> L-Lysine + CO2 (R00451, EC 4.1.1.20). Catalysed by diaminopimelate decarboxylase: lysA (C1J03_18290).

[Methionine biosynthesis, aspartate => homoserine => methionine (module M00017, complete in this genome)]
1) L-Aspartate => 4-Phospho-L-aspartate. Reaction R00480 (C1J03_06700), as in step 1 of module M00016.
2) 4-Phospho-L-aspartate => L-Aspartate 4-semialdehyde. Reaction R02291 (C1J03_01760), as in step 2 of module M00016.
3) L-Aspartate 4-semialdehyde => L-Homoserine. L-Homoserine + NAD+ <=> L-Aspartate 4-semialdehyde + NADH + H+ (R01773, EC 1.1.1.3). Catalysed by homoserine dehydrogenase: C1J03_07800. Alternatively: L-Homoserine + NADP+ <=> L-Aspartate 4-semialdehyde + NADPH + H+ (R01775, EC 1.1.1.3). Catalysed by homoserine dehydrogenase: C1J03_07800.
4) L-Homoserine => O-Succinyl-L-homoserine. Succinyl-CoA + L-Homoserine <=> CoA + O-Succinyl-L-homoserine (R01777, EC 2.3.1.46). Catalysed by homoserine O-succinyltransferase/O-acetyltransferase: C1J03_12720.
5) O-Succinyl-L-homoserine => L-Cystathionine. O-Succinyl-L-homoserine + L-Cysteine <=> L-Cystathionine + Succinate (R03260, EC 2.5.1.48). Catalysed by cystathionine gamma-synthase: C1J03_15210.
6) From the product of step 3: L-Homoserine => O-Phospho-L-homoserine. Reaction R01771. No gene is listed for this step.
7) O-Phospho-L-homoserine => L-Cystathionine. Reaction R13363. No gene is listed for this step.
8) L-Cystathionine => L-Homocysteine. L-Cystathionine + H2O <=> L-Homocysteine + Ammonia + Pyruvate (R01286, EC 4.4.1.13). Catalysed by cysteine-S-conjugate beta-lyase: C1J03_02750.
9) L-Homocysteine => L-Methionine. 5-Methyltetrahydrofolate + L-Homocysteine <=> Tetrahydrofolate + L-Methionine (R00946, EC 2.1.1.13). Catalysed by 5-methyltetrahydrofolate--homocysteine methyltransferase: C1J03_10545, C1J03_12190. Alternatively: 5-Methyltetrahydropteroyltri-L-glutamate + L-Homocysteine <=> Tetrahydropteroyltri-L-glutamate + L-Methionine (R04405, EC 2.1.1.14). Catalysed by 5-methyltetrahydropteroyltriglutamate--homocysteine methyltransferase: C1J03_04960.

[Shikimate pathway, phosphoenolpyruvate + erythrose-4P => chorismate (module M00022, complete in this genome)]
1) Phosphoenolpyruvate + D-Erythrose 4-phosphate => 2-Dehydro-3-deoxy-D-arabino-heptonate 7-phosphate. Phosphoenolpyruvate + D-Erythrose 4-phosphate + H2O <=> 2-Dehydro-3-deoxy-D-arabino-heptonate 7-phosphate + Orthophosphate (R01826, EC 2.5.1.54). Catalysed by 3-deoxy-7-phosphoheptulonate synthase: C1J03_11385.
2) 2-Dehydro-3-deoxy-D-arabino-heptonate 7-phosphate => 3-Dehydroquinate. 2-Dehydro-3-deoxy-D-arabino-heptonate 7-phosphate <=> 3-Dehydroquinate + Orthophosphate (R03083, EC 4.2.3.4). Catalysed by 3-dehydroquinate synthase: C1J03_12950.
3) 3-Dehydroquinate => 3-Dehydroshikimate. 3-Dehydroquinate <=> 3-Dehydroshikimate + H2O (R03084, EC 4.2.1.10). Catalysed by 3-dehydroquinate dehydratase II: aroQ (C1J03_11310).
4) 3-Dehydroshikimate => Shikimate. Shikimate + NADP+ <=> 3-Dehydroshikimate + NADPH + H+ (R02413, EC 1.1.1.25). Catalysed by shikimate dehydrogenase: C1J03_00375.
5) Shikimate => Shikimate 3-phosphate. ATP + Shikimate <=> ADP + Shikimate 3-phosphate (R02412, EC 2.7.1.71). Catalysed by shikimate kinase: C1J03_12955.
6) Shikimate 3-phosphate => 5-O-(1-Carboxyvinyl)-3-phosphoshikimate. Phosphoenolpyruvate + Shikimate 3-phosphate <=> Orthophosphate + 5-O-(1-Carboxyvinyl)-3-phosphoshikimate (R03460, EC 2.5.1.19). Catalysed by 3-phosphoshikimate 1-carboxyvinyltransferase: aroA (C1J03_05155).
7) 5-O-(1-Carboxyvinyl)-3-phosphoshikimate => Chorismate. 5-O-(1-Carboxyvinyl)-3-phosphoshikimate <=> Chorismate + Orthophosphate (R01714, EC 4.2.3.5). Catalysed by chorismate synthase: C1J03_21990.

[Tryptophan biosynthesis, chorismate => tryptophan (module M00023, complete in this genome)]
1) Chorismate => Anthranilate. Chorismate + Ammonia <=> Anthranilate + Pyruvate + H2O (R00985, EC 4.1.3.27). Catalysed by anthranilate synthase component I: C1J03_09105; anthranilate synthase component II: C1J03_09090. Alternatively: Chorismate + L-Glutamine <=> Anthranilate + Pyruvate + L-Glutamate (R00986, EC 4.1.3.27). Catalysed by anthranilate synthase component I: C1J03_09105; anthranilate synthase component II: C1J03_09090.
2) Anthranilate => N-(5-Phospho-D-ribosyl)anthranilate. N-(5-Phospho-D-ribosyl)anthranilate + Diphosphate <=> Anthranilate + 5-Phospho-alpha-D-ribose 1-diphosphate (R01073, EC 2.4.2.18). Catalysed by anthranilate phosphoribosyltransferase: trpD (C1J03_09085).
3) N-(5-Phospho-D-ribosyl)anthranilate <=> 1-(2-Carboxyphenylamino)-1-deoxy-D-ribulose 5-phosphate (R03509, EC 5.3.1.24). Catalysed by phosphoribosylanthranilate isomerase: C1J03_05190.
4) 1-(2-Carboxyphenylamino)-1-deoxy-D-ribulose 5-phosphate => Indoleglycerol phosphate. 1-(2-Carboxyphenylamino)-1-deoxy-D-ribulose 5-phosphate <=> Indoleglycerol phosphate + CO2 + H2O (R03508, EC 4.1.1.48). Catalysed by indole-3-glycerol phosphate synthase: C1J03_09075.
5) Indoleglycerol phosphate => L-Tryptophan. L-Serine + Indoleglycerol phosphate <=> L-Tryptophan + D-Glyceraldehyde 3-phosphate + H2O (R02722, EC 4.2.1.20). Catalysed by tryptophan synthase alpha chain: C1J03_05260; tryptophan synthase beta chain: trpB (C1J03_05200).

[Ornithine biosynthesis, glutamate => ornithine (module M00028, complete in this genome)]
1) L-Glutamate => N-Acetyl-L-glutamate. Acetyl-CoA + L-Glutamate <=> CoA + N-Acetyl-L-glutamate (R00259, EC 2.3.1.1). Catalysed by glutamate N-acetyltransferase / amino-acid N-acetyltransferase: C1J03_00620; N-acetylglutamate synthase: C1J03_21270.
2) N-Acetyl-L-glutamate => N-Acetyl-L-glutamate 5-phosphate. ATP + N-Acetyl-L-glutamate <=> ADP + N-Acetyl-L-glutamate 5-phosphate (R02649, EC 2.7.2.8). Catalysed by acetylglutamate kinase: argB (C1J03_03460).
3) N-Acetyl-L-glutamate 5-phosphate => N-Acetyl-L-glutamate 5-semialdehyde. N-Acetyl-L-glutamate 5-semialdehyde + Orthophosphate + NADP+ <=> N-Acetyl-L-glutamate 5-phosphate + NADPH + H+ (R03443, EC 1.2.1.38). Catalysed by N-acetyl-gamma-glutamyl-phosphate reductase: C1J03_09000.
4) N-Acetyl-L-glutamate 5-semialdehyde => N-Acetylornithine. N-Acetylornithine + 2-Oxoglutarate <=> N-Acetyl-L-glutamate 5-semialdehyde + L-Glutamate (R02283, EC 2.6.1.11). Catalysed by acetylornithine/N-succinyldiaminopimelate aminotransferase: C1J03_17900.
5) N-Acetylornithine => L-Ornithine. N-Acetylornithine + H2O <=> Acetate + L-Ornithine (R00669, EC 3.5.1.16). Catalysed by acetylornithine deacetylase: argE (C1J03_08500), argE (C1J03_19355). Alternatively: N-Acetylornithine + L-Glutamate <=> L-Ornithine + N-Acetyl-L-glutamate (R02282, EC 2.3.1.35). Catalysed by glutamate N-acetyltransferase / amino-acid N-acetyltransferase: C1J03_00620.

[Glycolysis, core module involving three-carbon compounds (module M00002, complete in this genome)]
1) Glycerone phosphate <=> D-Glyceraldehyde 3-phosphate. D-Glyceraldehyde 3-phosphate <=> Glycerone phosphate (R01015, EC 5.3.1.1). Catalysed by triosephosphate isomerase (TIM): C1J03_13685.
2) D-Glyceraldehyde 3-phosphate <=> 3-Phospho-D-glyceroyl phosphate. D-Glyceraldehyde 3-phosphate + Orthophosphate + NAD+ <=> 3-Phospho-D-glyceroyl phosphate + NADH + H+ (R01061, EC 1.2.1.12). Catalysed by glyceraldehyde 3-phosphate dehydrogenase (phosphorylating): gap (C1J03_13825), gap (C1J03_13830), gap (C1J03_18335).
3) 3-Phospho-D-glyceroyl phosphate <=> 3-Phospho-D-glycerate. ATP + 3-Phospho-D-glycerate <=> ADP + 3-Phospho-D-glyceroyl phosphate (R01512, EC 2.7.2.3). Catalysed by phosphoglycerate kinase: pgk (C1J03_13960).
4) 3-Phospho-D-glycerate <=> 2-Phospho-D-glycerate. 2-Phospho-D-glycerate <=> 3-Phospho-D-glycerate (R01518, EC 5.4.2.12). Catalysed by 2,3-bisphosphoglycerate-independent phosphoglycerate mutase: C1J03_01610.
5) 2-Phospho-D-glycerate <=> Phosphoenolpyruvate. 2-Phospho-D-glycerate <=> Phosphoenolpyruvate + H2O (R00658, EC 4.2.1.11). Catalysed by enolase 1/2/3: C1J03_09450.
6) Phosphoenolpyruvate => Pyruvate. ATP + Pyruvate <=> ADP + Phosphoenolpyruvate (R00200, EC 2.7.1.40). Catalysed by pyruvate kinase: pyk (C1J03_02265).

[Pentose phosphate pathway, non-oxidative phase, fructose-6P => ribose-5P (module M00007, complete in this genome)]
1) D-Fructose 6-phosphate + D-Glyceraldehyde 3-phosphate <=> D-Erythrose 4-phosphate + D-Xylulose 5-phosphate (R01067, EC 2.2.1.1). Catalysed by transketolase: tkt (C1J03_13815).
2) D-Erythrose 4-phosphate + D-Fructose 6-phosphate <=> Sedoheptulose 7-phosphate + D-Glyceraldehyde 3-phosphate. Sedoheptulose 7-phosphate + D-Glyceraldehyde 3-phosphate <=> D-Erythrose 4-phosphate + D-Fructose 6-phosphate (R08575, EC 2.2.1.2). Catalysed by transaldolase: fsa (C1J03_06335).
3) Sedoheptulose 7-phosphate + D-Glyceraldehyde 3-phosphate <=> D-Ribose 5-phosphate + D-Xylulose 5-phosphate (R01641, EC 2.2.1.1). Catalysed by transketolase: tkt.
4) D-Xylulose 5-phosphate <=> D-Ribulose 5-phosphate. D-Ribulose 5-phosphate <=> D-Xylulose 5-phosphate (R01529, EC 5.1.3.1). Catalysed by ribulose-phosphate 3-epimerase: C1J03_19660.
5) D-Ribulose 5-phosphate <=> D-Ribose 5-phosphate. D-Ribose 5-phosphate <=> D-Ribulose 5-phosphate (R01056, EC 5.3.1.6). Catalysed by ribose 5-phosphate isomerase A: C1J03_16085.

[Serine biosynthesis, glycerate-3P => serine (module M00020, complete in this genome)]
1) 3-Phospho-D-glycerate <=> 3-Phosphonooxypyruvate. 3-Phospho-D-glycerate + NAD+ <=> 3-Phosphonooxypyruvate + NADH + H+ (R01513, EC 1.1.1.95). Catalysed by D-3-phosphoglycerate dehydrogenase / 2-oxoglutarate reductase: C1J03_00910, C1J03_06100, C1J03_23220.
2) 3-Phosphonooxypyruvate <=> O-Phospho-L-serine. O-Phospho-L-serine + 2-Oxoglutarate <=> 3-Phosphonooxypyruvate + L-Glutamate (R04173, EC 2.6.1.52). Catalysed by phosphoserine aminotransferase: C1J03_23215.
3) O-Phospho-L-serine => L-Serine. O-Phospho-L-serine + H2O <=> L-Serine + Orthophosphate (R00582, EC 3.1.3.3). Catalysed by phosphoserine phosphatase: serB (C1J03_23145).

[Phenylalanine biosynthesis, chorismate => phenylpyruvate => phenylalanine (module M00024, complete in this genome)]
1) Chorismate <=> Prephenate (R01715, EC 5.4.99.5). Catalysed by chorismate mutase: C1J03_02640.
2) Prephenate => Phenylpyruvate. Prephenate <=> Phenylpyruvate + H2O + CO2 (R01373, EC 4.2.1.51, 4.2.1.91). Catalysed by cyclohexadienyl dehydratase: C1J03_09655; prephenate dehydratase: C1J03_02440.
3) Phenylpyruvate => L-Phenylalanine. L-Phenylalanine + 2-Oxoglutarate <=> Phenylpyruvate + L-Glutamate (R00694, EC 2.6.1.1, 2.6.1.57, 2.6.1.9). Catalysed by aspartate aminotransferase: C1J03_16375; aspartate aminotransferase: C1J03_21360; histidinol-phosphate aminotransferase: C1J03_04360, C1J03_07355, C1J03_21760; aromatic-amino-acid transaminase: C1J03_24510.

[Tyrosine biosynthesis, chorismate => arogenate => tyrosine (module M00040, complete in this genome)]
1) Chorismate => Prephenate. Reaction R01715 (C1J03_02640), as in step 1 of module M00024.
2) Prephenate => L-Arogenate. Oxaloacetate + L-Arogenate <=> L-Aspartate + Prephenate (R01731, EC 2.6.1.57). Catalysed by aromatic-amino-acid transaminase: C1J03_24510.
3) L-Arogenate => L-Tyrosine. L-Arogenate + NAD+ <=> L-Tyrosine + CO2 + NADH + H+ (R00732, EC 1.3.1.43). Catalysed by cyclohexadieny/prephenate dehydrogenase: C1J03_04365.

[Citrate cycle, first carbon oxidation, oxaloacetate => 2-oxoglutarate (module M00010, complete in this genome)]
1) Oxaloacetate + Acetyl-CoA => Citrate. Citrate + CoA <=> Acetyl-CoA + H2O + Oxaloacetate (R00351, EC 2.3.3.1). Catalysed by citrate synthase: gltA (C1J03_09045).
2) Citrate => Isocitrate. Citrate <=> cis-Aconitate + H2O (R01325, EC 4.2.1.3). Catalysed by aconitate hydratase: acnA (C1J03_15245). Then: Isocitrate <=> cis-Aconitate + H2O (R01900, EC 4.2.1.3). Catalysed by aconitate hydratase: acnA. Alternatively: Citrate <=> Isocitrate (R01324, EC 4.2.1.3). Catalysed by aconitate hydratase: acnA.
3) Isocitrate => 2-Oxoglutarate. Isocitrate + NADP+ <=> Oxalosuccinate + NADPH + H+ (R01899, EC 1.1.1.42). Catalysed by isocitrate dehydrogenase: C1J03_11610, C1J03_17830. Then: Oxalosuccinate <=> 2-Oxoglutarate + CO2 (R00268, EC 1.1.1.42). Catalysed by isocitrate dehydrogenase: C1J03_11610, C1J03_17830. Alternatively: Isocitrate + NADP+ <=> 2-Oxoglutarate + CO2 + NADPH + H+ (R00267, EC 1.1.1.42). Catalysed by isocitrate dehydrogenase: C1J03_11610, C1J03_17830.

[Proline biosynthesis, glutamate => proline (module M00015, complete in this genome)]
1) L-Glutamate => L-Glutamyl 5-phosphate. ATP + L-Glutamate <=> ADP + L-Glutamyl 5-phosphate (R00239, EC 2.7.2.11). Catalysed by glutamate 5-kinase: C1J03_11240.
2) L-Glutamyl 5-phosphate => L-Glutamate 5-semialdehyde. L-Glutamate 5-semialdehyde + Orthophosphate + NADP+ <=> L-Glutamyl 5-phosphate + NADPH + H+ (R03313, EC 1.2.1.41). Catalysed by glutamate-5-semialdehyde dehydrogenase: C1J03_11245.
3) L-Glutamate 5-semialdehyde => (S)-1-Pyrroline-5-carboxylate. L-Glutamate 5-semialdehyde <=> (S)-1-Pyrroline-5-carboxylate + H2O (R03314). Non-enzymatic.
4) (S)-1-Pyrroline-5-carboxylate => L-Proline. L-Proline + NADP+ <=> (S)-1-Pyrroline-5-carboxylate + NADPH + H+ (R01251, EC 1.5.1.2). Catalysed by pyrroline-5-carboxylate reductase: C1J03_04620, C1J03_11830.

[Arginine biosynthesis, ornithine => arginine (module M00844, complete in this genome)]
1) Carbamoyl phosphate + L-Ornithine => L-Citrulline. Carbamoyl phosphate + L-Ornithine <=> Orthophosphate + L-Citrulline (R01398, EC 2.1.3.3). Catalysed by ornithine carbamoyltransferase: argF (C1J03_17895).
2) L-Citrulline + L-Aspartate => N-(L-Arginino)succinate. ATP + L-Citrulline + L-Aspartate <=> AMP + Diphosphate + N-(L-Arginino)succinate (R01954, EC 6.3.4.5). Catalysed by argininosuccinate synthase: C1J03_00470.
3) N-(L-Arginino)succinate => L-Arginine + Fumarate. N-(L-Arginino)succinate <=> Fumarate + L-Arginine (R01086, EC 4.3.2.1). Catalysed by argininosuccinate lyase: argH (C1J03_18300).

[Cysteine biosynthesis, serine => cysteine (module M00021, complete in this genome)]
1) L-Serine => O-Acetyl-L-serine. L-Serine + Acetyl-CoA <=> O-Acetyl-L-serine + CoA (R00586, EC 2.3.1.30). Catalysed by serine O-acetyltransferase: cysE (C1J03_13995).
2) O-Acetyl-L-serine + Hydrogen sulfide => L-Cysteine. O-Acetyl-L-serine + Hydrogen sulfide <=> L-Cysteine + Acetate (R00897, EC 2.5.1.47). Catalysed by cysteine synthase: C1J03_10720.

[Histidine biosynthesis, PRPP => histidine (module M00026, partly present)]
1) 5-Phospho-alpha-D-ribose 1-diphosphate => 1-(5-Phospho-D-ribosyl)-ATP. 1-(5-Phospho-D-ribosyl)-ATP + Diphosphate <=> ATP + 5-Phospho-alpha-D-ribose 1-diphosphate (R01071, EC 2.4.2.17). Catalysed by ATP phosphoribosyltransferase: C1J03_18430; ATP phosphoribosyltransferase regulatory subunit: C1J03_18435.
2) 1-(5-Phospho-D-ribosyl)-ATP => Phosphoribosyl-AMP. 1-(5-Phospho-D-ribosyl)-ATP + H2O <=> Phosphoribosyl-AMP + Diphosphate (R04035, EC 3.6.1.31). Catalysed by phosphoribosyl-ATP pyrophosphohydrolase: C1J03_08140.
3) Phosphoribosyl-AMP => 5-(5-Phospho-D-ribosylaminoformimino)-1-(5-phosphoribosyl)-imidazole-4-carboxamide. Phosphoribosyl-AMP + H2O <=> 5-(5-Phospho-D-ribosylaminoformimino)-1-(5-phosphoribosyl)-imidazole-4-carboxamide (R04037, EC 3.5.4.19). Catalysed by phosphoribosyl-AMP cyclohydrolase: C1J03_12805.
4) 5-(5-Phospho-D-ribosylaminoformimino)-1-(5-phosphoribosyl)-imidazole-4-carboxamide <=> N-(5'-Phospho-D-1'-ribulosylformimino)-5-amino-1-(5''-phospho-D-ribosyl)-4-imidazolecarboxamide (R04640, EC 5.3.1.16). Catalysed by phosphoribosylformimino-5-aminoimidazole carboxamide ribotide isomerase: C1J03_08150.
5) N-(5'-Phospho-D-1'-ribulosylformimino)-5-amino-1-(5''-phospho-D-ribosyl)-4-imidazolecarboxamide => D-erythro-1-(Imidazol-4-yl)glycerol 3-phosphate. N-(5'-Phospho-D-1'-ribulosylformimino)-5-amino-1-(5''-phospho-D-ribosyl)-4-imidazolecarboxamide + L-Glutamine <=> D-erythro-1-(Imidazol-4-yl)glycerol 3-phosphate + 1-(5'-Phosphoribosyl)-5-amino-4-imidazolecarboxamide + L-Glutamate (R04558, EC 4.3.2.10). Catalysed by imidazole glycerol-phosphate synthase subunit HisF: C1J03_08145; imidazole glycerol-phosphate synthase subunit HisH: C1J03_08170.
6) D-erythro-1-(Imidazol-4-yl)glycerol 3-phosphate => 3-(Imidazol-4-yl)-2-oxopropyl phosphate. D-erythro-1-(Imidazol-4-yl)glycerol 3-phosphate <=> 3-(Imidazol-4-yl)-2-oxopropyl phosphate + H2O (R03457, EC 4.2.1.19). Catalysed by imidazoleglycerol-phosphate dehydratase: C1J03_08175.
7) 3-(Imidazol-4-yl)-2-oxopropyl phosphate => L-Histidinol phosphate. L-Histidinol phosphate + 2-Oxoglutarate <=> 3-(Imidazol-4-yl)-2-oxopropyl phosphate + L-Glutamate (R03243, EC 2.6.1.9). Catalysed by histidinol-phosphate aminotransferase: C1J03_04360, C1J03_07355, C1J03_21760.
8) L-Histidinol phosphate => L-Histidinol. Reaction R03013. No gene is listed for this step.
9) L-Histidinol => L-Histidinal. L-Histidinol + NAD+ <=> L-Histidinal + NADH + H+ (R03012, EC 1.1.1.23). Catalysed by histidinol dehydrogenase: hisD (C1J03_19835).
10) L-Histidinal => L-Histidine. L-Histidinal + H2O + NAD+ <=> L-Histidine + NADH + H+ (R01163, EC 1.1.1.23). Catalysed by histidinol dehydrogenase: hisD.

[Tyrosine biosynthesis, chorismate => HPP => tyrosine (module M00025, partly present)]
1) Chorismate => Prephenate. Reaction R01715 (C1J03_02640), as in step 1 of module M00024.
2) Prephenate => 3-(4-Hydroxyphenyl)pyruvate. Prephenate + NAD+ <=> 3-(4-Hydroxyphenyl)pyruvate + CO2 + NADH + H+ (R01728, EC 1.3.1.12). Catalysed by cyclohexadieny/prephenate dehydrogenase: C1J03_04365.
3) 3-(4-Hydroxyphenyl)pyruvate => L-Tyrosine. L-Tyrosine + 2-Oxoglutarate <=> 3-(4-Hydroxyphenyl)pyruvate + L-Glutamate (R00734, EC 2.6.1.1, 2.6.1.57, 2.6.1.9). Catalysed by aspartate aminotransferase: C1J03_16375; aspartate aminotransferase: C1J03_21360; histidinol-phosphate aminotransferase: C1J03_04360, C1J03_07355, C1J03_21760; aromatic-amino-acid transaminase: C1J03_24510.

[Isoleucine biosynthesis, pyruvate => 2-oxobutanoate (module M00535, partly present)]
1) Pyruvate => (R)-2-Methylmalate. Reaction R07399. No gene is listed for this step.
2) (R)-2-Methylmalate => 2-Methylmaleate. (R)-2-Methylmalate <=> 2-Methylmaleate + H2O (R03896, EC 4.2.1.35). Catalysed by 3-isopropylmalate/(R)-2-methylmalate dehydratase large subunit: leuC (C1J03_21715), leuC (C1J03_23605); 3-isopropylmalate/(R)-2-methylmalate dehydratase small subunit: leuD (C1J03_21735), leuD (C1J03_23610).
3) 2-Methylmaleate => D-erythro-3-Methylmalate. 2-Methylmaleate + H2O <=> D-erythro-3-Methylmalate (R03898, EC 4.2.1.35). Catalysed by 3-isopropylmalate/(R)-2-methylmalate dehydratase large subunit: leuC; 3-isopropylmalate/(R)-2-methylmalate dehydratase small subunit: leuD.
4) D-erythro-3-Methylmalate => 2-Oxobutanoate. 2-Oxobutanoate + CO2 + NADH + H+ <=> D-erythro-3-Methylmalate + NAD+ (R00994, EC 1.1.1.85). Catalysed by 3-isopropylmalate dehydrogenase: C1J03_17540, leuB (C1J03_21750).

[Further reactions]
- N-Acetyl-L-citrulline => L-Citrulline. N-Acetyl-L-citrulline + H2O <=> Acetate + L-Citrulline (R09107, EC 3.5.1.16). Catalysed by acetylornithine deacetylase: argE.
- L-Threonine => 2-Oxobutanoate. L-Threonine <=> 2-Oxobutanoate + Ammonia (R00996, EC 4.3.1.19). Catalysed by threonine dehydratase: C1J03_00475, C1J03_04995, C1J03_20950.
- L-Methionine => S-Adenosyl-L-methionine. Orthophosphate + Diphosphate + S-Adenosyl-L-methionine <=> ATP + L-Methionine + H2O (R00177, EC 2.5.1.6). Catalysed by S-adenosylmethionine synthetase: C1J03_05145.
- L-Arginine => L-Ornithine + Urea. L-Arginine + H2O <=> L-Ornithine + Urea (R00551, EC 3.5.3.1). Catalysed by arginase: rocF (C1J03_13165).
- O-Phospho-L-homoserine => L-Threonine. O-Phospho-L-homoserine + H2O <=> L-Threonine + Orthophosphate (R01466, EC 4.2.3.1). Catalysed by threonine synthase: C1J03_06605.
- D-Fructose 1,6-bisphosphate <=> D-Glyceraldehyde 3-phosphate. D-Fructose 1,6-bisphosphate <=> Glycerone phosphate + D-Glyceraldehyde 3-phosphate (R01068, EC 4.1.2.13). Catalysed by fructose-bisphosphate aldolase, class I: C1J03_10615; fructose-bisphosphate aldolase, class II: C1J03_15600.
- L-Arogenate => L-Phenylalanine. L-Arogenate <=> L-Phenylalanine + H2O + CO2 (R00691, EC 4.2.1.51, 4.2.1.91). Catalysed by cyclohexadienyl dehydratase: C1J03_09655; prephenate dehydratase: C1J03_02440.
- D-Ribose 5-phosphate => 5-Phospho-alpha-D-ribose 1-diphosphate. ATP + D-Ribose 5-phosphate <=> AMP + 5-Phospho-alpha-D-ribose 1-diphosphate (R01049, EC 2.7.6.1). Catalysed by ribose-phosphate pyrophosphokinase: C1J03_04460.
- N6-(L-1,3-Dicarboxypropyl)-L-lysine => L-Lysine. N6-(L-1,3-Dicarboxypropyl)-L-lysine + NAD+ + H2O <=> L-Lysine + 2-Oxoglutarate + NADH + H+ (R00715, EC 1.5.1.7). Catalysed by saccharopine dehydrogenase (NAD+, L-lysine forming): C1J03_20910.
- Pyruvate => Oxaloacetate. ATP + Pyruvate + HCO3- <=> ADP + Orthophosphate + Oxaloacetate (R00344, EC 6.4.1.1). Catalysed by pyruvate carboxylase: C1J03_08200.
- 3-Methyl-2-oxobutanoic acid => alpha-Isopropylmalate. alpha-Isopropylmalate + CoA <=> Acetyl-CoA + 3-Methyl-2-oxobutanoic acid + H2O (R01213, EC 2.3.3.13). Catalysed by 2-isopropylmalate synthase: C1J03_09255, C1J03_20280.
- alpha-Isopropylmalate => (2R,3S)-3-Isopropylmalate. (2R,3S)-3-Isopropylmalate <=> alpha-Isopropylmalate (R10170, EC 4.2.1.33). Catalysed by 3-isopropylmalate/(R)-2-methylmalate dehydratase large subunit: leuC; 3-isopropylmalate/(R)-2-methylmalate dehydratase small subunit: leuD.
- (2R,3S)-3-Isopropylmalate => 4-Methyl-2-oxopentanoate. (2R,3S)-3-Isopropylmalate + NAD+ <=> 4-Methyl-2-oxopentanoate + CO2 + NADH + H+ (R10052, EC 1.1.1.85). Catalysed by 3-isopropylmalate dehydrogenase: C1J03_17540, leuB.
- L-Aspartate <=> Oxaloacetate. L-Aspartate + 2-Oxoglutarate <=> Oxaloacetate + L-Glutamate (R00355, EC 2.6.1.1). Catalysed by aspartate aminotransferase: C1J03_16375; aspartate aminotransferase: C1J03_21360.
- L-Glutamate => L-Glutamine. ATP + L-Glutamate + Ammonia <=> ADP + Orthophosphate + L-Glutamine (R00253, EC 6.3.1.2). Catalysed by glutamine synthetase: C1J03_03935, C1J03_06030, glnA (C1J03_15180), C1J03_16215, C1J03_16225.
- L-Glutamine => L-Glutamate. 2 L-Glutamate + NADP+ <=> L-Glutamine + 2-Oxoglutarate + NADPH + H+ (R00114, EC 1.4.1.13). Catalysed by glutamate synthase (NADPH) large chain: C1J03_22200; glutamate synthase (NADPH) small chain: C1J03_22210.
- L-Threonine <=> Glycine. L-Threonine <=> Glycine + Acetaldehyde (R00751, EC 4.1.2.48). Catalysed by threonine aldolase: C1J03_04475.
- Glycine <=> L-Serine. 5,10-Methylenetetrahydrofolate + Glycine + H2O <=> Tetrahydrofolate + L-Serine (R00945, EC 2.1.2.1). Catalysed by glycine hydroxymethyltransferase: glyA (C1J03_04700).
- L-Serine => Pyruvate. L-Serine <=> Pyruvate + Ammonia (R00220, EC 4.3.1.17, 4.3.1.19). Catalysed by L-serine dehydratase: C1J03_16105; threonine dehydratase: C1J03_00475, C1J03_04995, C1J03_20950.
- L-Ornithine => L-Proline. L-Ornithine <=> L-Proline + Ammonia (R00671, EC 4.3.1.12). Catalysed by ornithine cyclodeaminase: C1J03_13170.
- (S)-1-Pyrroline-5-carboxylate => L-Proline. L-Proline + NAD+ <=> (S)-1-Pyrroline-5-carboxylate + NADH + H+ (R01248, EC 1.5.1.2). Catalysed by pyrroline-5-carboxylate reductase: C1J03_04620, C1J03_11830.
- O-Phospho-L-serine => L-Cysteine. O-Phospho-L-serine + Hydrogen sulfide <=> L-Cysteine + Orthophosphate (R07274, EC 2.5.1.47). Catalysed by cysteine synthase: C1J03_10720.
- L-Histidinol => L-Histidine. L-Histidinol + 2 NAD+ + H2O <=> L-Histidine + 2 NADH + 2 H+ (R01158, EC 1.1.1.23). Catalysed by histidinol dehydrogenase: hisD.
- L-Leucine <=> 4-Methyl-2-oxopentanoate. L-Leucine + 2-Oxoglutarate <=> 4-Methyl-2-oxopentanoate + L-Glutamate (R01090, EC 2.6.1.42). Catalysed by branched-chain amino acid aminotransferase: C1J03_01235, C1J03_22030.

[Modules complete in this genome]
- Valine/isoleucine biosynthesis, pyruvate => valine / 2-oxobutanoate => isoleucine (M00019)
- Serine biosynthesis, glycerate-3P => serine (M00020)
- Cysteine biosynthesis, serine => cysteine (M00021)
- Shikimate pathway, phosphoenolpyruvate + erythrose-4P => chorismate (M00022)
- Tryptophan biosynthesis, chorismate => tryptophan (M00023)
- Phenylalanine biosynthesis, chorismate => phenylpyruvate => phenylalanine (M00024)
- Ornithine biosynthesis, glutamate => ornithine (M00028)
- Tyrosine biosynthesis, chorismate => arogenate => tyrosine (M00040)
- Citrate cycle, first carbon oxidation, oxaloacetate => 2-oxoglutarate (M00010)
- Glycolysis, core module involving three-carbon compounds (M00002)
- PRPP biosynthesis, ribose-5P => PRPP (M00005)
- Pentose phosphate pathway, non-oxidative phase, fructose-6P => ribose-5P (M00007)
- Proline biosynthesis, glutamate => proline (M00015)
- Lysine biosynthesis, succinyl-DAP pathway, aspartate => lysine (M00016)
- Methionine biosynthesis, aspartate => homoserine => methionine (M00017)
- Isoleucine biosynthesis, threonine => 2-oxobutanoate => isoleucine (M00570)
- Leucine biosynthesis, 2-oxoisovalerate => 2-oxoisocaproate (M00432)
- Arginine biosynthesis, ornithine => arginine (M00844)
